Propanoate metabolism - Streptococcus pneumoniae SPN994038 (serotype 3)
KEGG pathway spnm00640
Organism: Streptococcus pneumoniae SPN994038 (serotype 3) (Prokaryotes > Bacteria > Bacilli > Streptococcus)
Projected from a reference pathway through KEGG orthologs, so not all of it need apply to this organism.
Class: Metabolism > Carbohydrate metabolism

Reactions
  Propanoyl phosphate <=> Propanoyl-CoA. Propanoyl-CoA + Orthophosphate <=> Propanoyl phosphate + CoA (R00921, EC 2.3.1.8). Catalysed by phosphate acetyltransferase: pta (SPN994038_09980).
  2-Oxobutanoate <=> Propanoyl-CoA. 2-Oxobutanoate + CoA <=> Propanoyl-CoA + Formate (R06987, EC 2.3.1.54). Catalysed by formate C-acetyltransferase: pfl (SPN994038_04350).
  Enzyme N6-(dihydrolipoyl)lysine => Enzyme N6-(lipoyl)lysine. Enzyme N6-(dihydrolipoyl)lysine + NAD+ <=> Enzyme N6-(lipoyl)lysine + NADH + H+ (R07618, EC 1.8.1.4). Catalysed by dihydrolipoyl dehydrogenase: acoL (SPN994038_10340).
  Propanoate <=> Propanoyl phosphate. ATP + Propanoate <=> ADP + Propanoyl phosphate (R01353, EC 2.7.2.1). Catalysed by acetate kinase: ackA (SPN994038_17930).
  Acetyl-CoA => Malonyl-CoA. ATP + Acetyl-CoA + HCO3- <=> ADP + Orthophosphate + Malonyl-CoA (R00742, EC 6.4.1.2). Catalysed by acetyl-CoA carboxylase, biotin carboxylase subunit: accC (SPN994038_04050); acetyl-CoA carboxylase carboxyl transferase subunit alpha: accA (SPN994038_04070); acetyl-CoA carboxylase carboxyl transferase subunit beta: accD (SPN994038_04060); acetyl-CoA carboxylase biotin carboxyl carrier protein: fabE (SPN994038_04030).
  2-Hydroxybutanoic acid <=> 2-Oxobutanoate. 2-Hydroxybutanoic acid + NAD+ <=> 2-Oxobutanoate + NADH + H+ (R01000, EC 1.1.1.27). Catalysed by L-lactate dehydrogenase: ldh (SPN994038_10800).
  Hydroxyacetone => Propane-1,2-diol. Propane-1,2-diol + NAD+ <=> Hydroxyacetone + NADH + H+ (R10717, EC 1.1.1.6). Catalysed by glycerol dehydrogenase: gldA (SPN994038_02690).
  (S)-Lactaldehyde <=> Methylglyoxal. (S)-Lactaldehyde + NAD+ <=> Methylglyoxal + NADH + H+ (R10715, EC 1.1.1.6). Catalysed by glycerol dehydrogenase: gldA.

Compounds on the reference map, across all species
Acetyl-CoA; Oxaloacetate; Succinate; Thiamin diphosphate; Malonyl-CoA; Succinyl-CoA; beta-Alanine; Propanoyl-CoA; 2-Oxobutanoate; Glycerone phosphate; Propanoate; (S)-Lactate; 3-Oxopropanoate; (S)-Lactaldehyde; Propanal; Acrylic acid; Methylglyoxal; Propane-1,2-diol; (S)-Methylmalonyl-CoA; Propynoate; Lactoyl-CoA; Propenoyl-CoA; 3-Hydroxypropanoate; (R)-Methylmalonyl-CoA; Methylmalonate; 2-Methylcitrate; beta-Alanyl-CoA; Propanoyl phosphate; (Z)-But-2-ene-1,2,3-tricarboxylate; (2S,3R)-3-Hydroxybutane-1,2,3-tricarboxylate; Hydroxyacetone; 3-Hydroxypropionyl-CoA; Propane-1-ol; Propionyladenylate; 2-Hydroxybutanoic acid; 3-Oxopropionyl-CoA; (S)-Methylmalonate semialdehyde; Enzyme N6-(lipoyl)lysine; Enzyme N6-(dihydrolipoyl)lysine; 2-(alpha-Hydroxypropyl)thiamine diphosphate; Enzyme N6-(S-propyldihydrolipoyl)lysine; 2-Methyl-trans-aconitate

Related pathways
  Glycolysis / Gluconeogenesis; Citrate cycle (TCA cycle); Glycine, serine and threonine metabolism; Cysteine and methionine metabolism; Valine, leucine and isoleucine degradation; Pyruvate metabolism; C5-Branched dibasic acid metabolism; Pantothenate and CoA biosynthesis
